Pyrimidine metabolism in Bifidobacterium longum subsp. infantis (strain ATCC 15697 / DSM 20088 / JCM 1222 / NCTC 11817 / S12)
Subsystem of Path2Models BMID000000141693, a genome-scale metabolic model of Bifidobacterium longum subsp. infantis (strain ATCC 15697 / DSM 20088 / JCM 1222 / NCTC 11817 / S12). It holds 34 reactions and 40 genes.
The model assigns no subsystems; reactions are grouped by the KEGG pathway of their KEGG reaction, so a group may be only a fragment of its pathway. Arrows are two-way because the pipeline did not curate directions.

1. ATP:UMP phosphotransferase, EC 2.7.4.14, 2.7.4.22, 2.7.4.25, 2.7.4.4
   UDP + ADP <=> ATP + UMP(2-)  (intracellular)
   Genes: Blon_1058

2. UMP:diphosphate phospho-alpha-D-ribosyltransferase, EC 2.4.2.9
   uracil + 5-phosphoribosyl diphosphate <=> diphosphate(3-) + UMP(2-)  (intracellular)
   Genes: Blon_2363

3. Orotidine-5'-phosphate:diphosphate phospho-alpha-D-ribosyl-transferase, EC 2.4.2.10
   orotate + 5-phosphoribosyl diphosphate <=> diphosphate(3-) + orotidine 5'-phosphate(3-)  (intracellular)
   Genes: Blon_1445

4. orotidine-5'-phosphate carboxy-lyase (UMP-forming), EC 4.1.1.23
   H(+) + orotidine 5'-phosphate(3-) <=> CO(2) + UMP(2-)  (intracellular)
   Genes: Blon_0739 or Blon_1448

5. Uridine triphosphate pyrophosphohydrolase, EC 3.1.3.31, 3.1.4.1, 3.6.1.19, 3.6.1.23, 3.6.1.8, 3.6.1.9
   H(+) + diphosphate(3-) + UMP(2-) <=> UTP (3-) + H2O  (intracellular)
   Genes: Blon_0412 or Blon_1489

6. UTP:RNA uridylyltransferase, EC 2.7.7.48, 2.7.7.52, 2.7.7.6
   diphosphate(3-) + A 3'-phosphopolynucleotide <=> UTP (3-) + A 3'-phosphopolynucleotide  (intracellular)
   Genes: Blon_2048 or Blon_2049 or Blon_2135 or Blon_2211

7. polyribonucleotide:phosphate uridylyltransferase, EC 2.7.7.8
   UDP + A 3'-phosphopolynucleotide <=> A 3'-phosphopolynucleotide + phosphate  (intracellular)
   Genes: Blon_2270

8. CTP:RNA cytidylyltransferase (DNA-directed), EC 2.7.7.48, 2.7.7.6
   A 3'-phosphopolynucleotide + CTP(3-) <=> diphosphate(3-) + A 3'-phosphopolynucleotide  (intracellular)
   Genes: Blon_2048 or Blon_2049 or Blon_2135 or Blon_2211

9. polyribonucleotide:phosphate cytidylyltransferase, EC 2.7.7.8
   CDP + A 3'-phosphopolynucleotide <=> A 3'-phosphopolynucleotide + phosphate  (intracellular)
   Genes: Blon_2270

10. Deoxycytidine triphosphate:DNA deoxynucleotidyltransferase (DNA-directed), EC 2.7.7.7
   diphosphate(3-) + DNA <=> dCTP(3-) + DNA  (intracellular)
   Genes: Blon_0003 or Blon_0160 or Blon_0175 or Blon_0741 or Blon_0808 or Blon_0817 or Blon_1015 or Blon_1249 or Blon_1743

11. 2'-Deoxyuridine 5'-triphosphate:oxydized-thioredoxin 2'-oxidoreductase, EC 1.17.4.2
   thioredoxin + CTP(3-) <=> thioredoxin disulfide + H2O + dCTP(3-)  (intracellular)
   Genes: Blon_0612

12. dCTP aminohydrolase, EC 3.5.4.13, 3.5.4.14
   H(+) + H2O + dCTP(3-) <=> NH4(+) + dUTP(3-)  (intracellular)
   Genes: Blon_2465

13. 2'-Deoxyuridine 5'-triphosphate:oxydized-thioredoxin 2'-oxidoreductase, EC 1.17.4.2
   thioredoxin disulfide + H2O + dUTP(3-) <=> UTP (3-) + thioredoxin  (intracellular)
   Genes: Blon_0612

14. 2'-Deoxyuridine 5'-diphosphate:oxidized-thioredoxin 2'-oxidoreductase, EC 1.17.4.1
   thioredoxin + UDP <=> thioredoxin disulfide + H2O + dUDP  (intracellular)
   Genes: Blon_2477 or Blon_2478

15. ATP:dUMP phosphotransferase, EC 2.7.4.14, 2.7.4.22, 2.7.4.25, 2.7.4.4, 2.7.4.9, 2.7.4.-
   dUDP + ADP <=> dUMP + ATP  (intracellular)
   Genes: Blon_0174

16. dUTP nucleotidohydrolase, EC 3.6.1.19, 3.6.1.23
   H2O + dUTP(3-) <=> H(+) + diphosphate(3-) + dUMP  (intracellular)
   Genes: Blon_0970 or Blon_0412 or Blon_1489

17. 5,10-Methylenetetrahydrofolate:dUMP C-methyltransferase, EC 2.1.1.45
   (6R)-5,10-methylenetetrahydrofolate + dUMP <=> dTMP + dihydrofolate(2-)  (intracellular)
   Genes: Blon_2142

18. ATP:dTMP phosphotransferase, EC 2.7.4.12, 2.7.4.9
   dTDP + ADP <=> dTMP + ATP  (intracellular)
   Genes: Blon_0174

19. deoxythymidine triphosphate:DNA deoxynucleotidyltransferase (DNA-directed), EC 2.7.7.7
   diphosphate(3-) + DNA <=> dTTP(3-) + DNA  (intracellular)
   Genes: Blon_0003 or Blon_0160 or Blon_0175 or Blon_0741 or Blon_0808 or Blon_0817 or Blon_1015 or Blon_1249 or Blon_1743

20. NADPH:oxidized-thioredoxin oxidoreductase, EC 1.6.4.5, 1.8.1.9
   H(+) + thioredoxin disulfide + NADPH <=> thioredoxin + NADP(+)  (intracellular)
   Genes: Blon_0036 or Blon_2491

21. 2'-Deoxycytidine diphosphate:oxidized-thioredoxin 2'-oxidoreductase, EC 1.17.4.1
   thioredoxin + CDP <=> thioredoxin disulfide + H2O + dCDP  (intracellular)
   Genes: Blon_2477 or Blon_2478

22. CTP aminohydrolase, EC 3.5.4.13
   H(+) + H2O + CTP(3-) <=> UTP (3-) + NH4(+)  (intracellular)
   Genes: Blon_2465

23. UTP:ammonia ligase (ADP-forming), EC 6.3.4.2
   2 H(+) + CTP(3-) + ADP + phosphate <=> UTP (3-) + NH4(+) + ATP  (intracellular)
   Genes: Blon_1595

24. Cytidine aminohydrolase, EC 3.5.4.5
   H(+) + H2O + cytidine <=> NH4(+) + uridine  (intracellular)
   Genes: Blon_1610

25. Deoxycytidine aminohydrolase, EC 3.5.4.14, 3.5.4.5
   H(+) + H2O + 2'-deoxycytidine <=> NH4(+) + 2'-deoxyuridine  (intracellular)
   Genes: Blon_1610

26. UTP:L-glutamine amido-ligase (ADP-forming), EC 6.3.4.2
   2 H(+) + CTP(3-) + ADP + L-glutamate + phosphate <=> UTP (3-) + H2O + ATP + L-glutamine zwitterion  (intracellular)
   Genes: Blon_1595

27. hydrogen-carbonate:L-glutamine amido-ligase (ADP-forming, carbamate-phosphorylating), EC 6.3.5.5
   H2O + 2 ATP + L-glutamine zwitterion + bicarbonate <=> 2 H(+) + carbamoyl phosphate(2-) + 2 ADP + L-glutamate + phosphate  (intracellular)
   Genes: Blon_0737 or Blon_0738

28. carbamoyl-phosphate:L-aspartate carbamoyltransferase, EC 2.1.3.2
   H(+) + N-carbamoyl-L-aspartate(2-) + phosphate <=> carbamoyl phosphate(2-) + L-aspartate(1-)  (intracellular)
   Genes: Blon_1450 or Blon_1451

29. (S)-dihydroorotate:fumarate oxidoreductase, EC 1.3.98.1
   orotate + succinate(2-) <=> (S)-dihydroorotate + fumarate(2-)  (intracellular)
   Genes: Blon_1446 or Blon_2065

30. (S)-dihydroorotate amidohydrolase, EC 3.5.2.3
   H2O + (S)-dihydroorotate <=> H(+) + N-carbamoyl-L-aspartate(2-)  (intracellular)
   Genes: Blon_1449

31. (S)-dihydroorotate:quinone oxidoreductase, EC 1.3.5.2
   orotate + a quinol <=> a quinone + (S)-dihydroorotate  (intracellular)
   Genes: Blon_1446 or Blon_2065

32. (S)-dihydroorotate:NAD+ oxidoreductase, EC 1.3.1.14, 1.3.3.2, 1.3.99.11
   H(+) + NADH(2-) + orotate <=> (S)-dihydroorotate + NAD(+)  (intracellular)
   Genes: Blon_1446 or Blon_2065

33. 2',3'-Cyclic UMP 3'-nucleotidohydrolase, EC 3.1.4.16
   H2O + 2',3'-cyclic UMP <=> H(+) + 3'-UMP  (intracellular)
   Genes: Blon_0019

34. 2',3'-Cyclic CMP 3'-nucleotidohydrolase, EC 3.1.4.16
   H2O + 2',3'-cyclic CMP <=> H(+) + 3'-CMP  (intracellular)
   Genes: Blon_0019